Inositol phosphate metabolism in an organism or community that the file does not name
Subsystem of SRR9205757.asm1 (Gibbons-Lab/2021_microbiome_course_data), a genome-scale metabolic model of an organism or community that the file does not name. It holds 3 reactions and 3 genes.
The model file names no subsystems; reactions are grouped by the subsystem or pathway that their identifiers have in BiGG, VMH, KEGG or MetaCyc, so a group may be only a fragment of its pathway.

reaction | equation | compartment | EC | gene rule | PMID
MI1PS: Myo Inositol 1 phosphate synthase | D-Glucose 6-phosphate -> 1D-myo-Inositol 1-phosphate | cytosol | 5.5.1.4 | k141_253_13 or k141_71_39 | -
MI3PS: 1D-myo-inositol-3-phosphate lyase (isomerizing) | D-Glucose 6-phosphate <-> 1D-myo-Inositol 3-phosphate | cytosol | 5.5.1.4 | k141_71_39 | -
MI3PP: 1D-myo-Inositol 3-phosphate phosphohydrolase | H2O + 1D-myo-Inositol 3-phosphate -> Myo-Inositol + Phosphate | cytosol | 3.1.3.25 | k141_33_333 | -

Genes: k141_253_13, k141_71_39, k141_33_333